Adenine and Adenosine Salvage III (PW686835)

Organism: Proteus mirabilis ATCC 29906
Category: Metabolic
Propagated by homology from PW002072

Summary
Adenosine is first incorporated into the cytosol through either a nupG or a nupC transporter. Once in the cytosol, adenosine is degraded into adenine by reacting with a water and a adenosine nucleosidase, releasing a D-ribofuranose and a adenine. The adenine then reacts with a PRPP through a adenine phosphoribosyltransferase resulting in the release of a pyrophosphate and an AMP . The AMP in turn reacts with a water molecule through a AMP nucleosidase resulting in the release of a D-ribofuranose 5-phosphate and a adenine.